Cardiolipin Biosynthesis CL(18:1(11Z)/16:0/18:1(11Z)/16:0) (SMP0093886, PW094907)

Organism: Rattus norvegicus
Category: Metabolite Pathway / Metabolic

Description
Cardiolipin (CL) is an important component of the inner mitochondrial membrane where it constitutes about 20% of the total lipid composition. It is essential for the optimal function of numerous enzymes that are involved in mitochondrial energy metabolism (Wikipedia). Cardiolipin biosynthesis occurs mainly in the mitochondria, but there also exists an alternative synthesis route for CDP-diacylglycerol that takes place in the endoplasmic reticulum. This second route may supplement this pathway. All membrane-localized enzymes are coloured dark green in the image. First, dihydroxyacetone phosphate (or glycerone phosphate) from glycolysis is used by the cytosolic enzyme glycerol-3-phosphate dehydrogenase [NAD(+)] to synthesize sn-glycerol 3-phosphate. Second, the mitochondrial outer membrane enzyme glycerol-3-phosphate acyltransferase esterifies an acyl-group to the sn-1 position of sn-glycerol 3-phosphate to form 1-acyl-sn-glycerol 3-phosphate (lysophosphatidic acid or LPA). Third, the enzyme 1-acyl-sn-glycerol-3-phosphate acyltransferase converts LPA into phosphatidic acid (PA or 1,2-diacyl-sn-glycerol 3-phosphate) by esterifying an acyl-group to the sn-2 position of the glycerol backbone. PA is then transferred to the inner mitochondrial membrane to continue cardiolipin synthesis. Fourth, magnesium-dependent phosphatidate cytidylyltransferase catalyzes the conversion of PA into CDP-diacylglycerol. Fifth, CDP-diacylglycerol--glycerol-3-phosphate 3-phosphatidyltransferase synthesizes phosphatidylglycerophosphate (PGP). Sixth, phosphatidylglycerophosphatase and protein-tyrosine phosphatase dephosphorylates PGP to form phosphatidylglycerol (PG). Last, cardiolipin synthase catalyzes the synthesis of cardiolipin by transferring a phosphatidyl group from a second CDP-diacylglycerol to PG. It requires a divalent metal cation cofactor.

Reactions and transport
1. NADH + Dihydroxyacetone phosphate + Hydrogen Ion => NAD + Glycerol 3-phosphate; enzyme: Glycerol-3-phosphate dehydrogenase [NAD(+)], cytoplasmic (Gpd1l)
2. Glycerol 3-phosphate + cis-Vaccenoyl-CoA => Coenzyme A + LPA(18:1(11Z)/0:0); enzyme: Glycerol-3-phosphate acyltransferase 2, mitochondrial (Gpat2)
3. Palmityl-CoA + LPA(18:1(11Z)/0:0) => Coenzyme A + PA(18:1(11Z)/16:0); enzyme: 1-acylglycerol-3-phosphate O-acyltransferase 1
4. Transport: PA(18:1(11Z)/16:0) [Mitochondrial Outer Membrane] => PA(18:1(11Z)/16:0) [Mitochondrial Inner Membrane]
5. Cytidine triphosphate + PA(18:1(11Z)/16:0) => CDP-DG(18:1(11Z)/16:0) + Pyrophosphate; enzyme: Phosphatidate cytidylyltransferase (Cds2); EC 2.7.7.41
6. CDP-DG(18:1(11Z)/16:0) + Glycerol 3-phosphate => Cytidine monophosphate + PGP(18:1(11Z)/16:0); enzyme: CDP-diacylglycerol--glycerol-3-phosphate 3-phosphatidyltransferase (Pgs1); EC 2.7.8.5
7. Water + PGP(18:1(11Z)/16:0) => PG(18:1(11Z)/16:0) + Phosphate; enzyme: Phosphatidylglycerophosphatase and protein-tyrosine phosphatase 1 (Ptpmt1)
8. PG(18:1(11Z)/16:0) + CDP-DG(18:1(11Z)/16:0) => Cytidine monophosphate + CL(18:1(11Z)/16:0/18:1(11Z)/16:0); enzyme: Cardiolipin synthase (CMP-forming) (Crls1)

Linked pathways
Glycolysis via Dihydroxyacetone phosphate

Proteins
Phosphatidate cytidylyltransferase (Cds2, G3V8W2); Phosphatidylglycerophosphatase and protein-tyrosine phosphatase 1 (Ptpmt1, G3V7B6); CDP-diacylglycerol--glycerol-3-phosphate 3-phosphatidyltransferase (Pgs1, D4A5W8); Cardiolipin synthase (CMP-forming) (Crls1, Q5U2V5); Glycerol-3-phosphate dehydrogenase [NAD(+)] (Gpd1l, D3ZAP9); Glycerol-3-phosphate acyltransferase 2, mitochondrial (Gpat2, D3ZI76); 1-acylglycerol-3-phosphate O-acyltransferase 1

Metabolites
CDP-DG(18:1(11Z)/16:0); CL(18:1(11Z)/16:0/18:1(11Z)/16:0); Coenzyme A; Cytidine monophosphate; Cytidine triphosphate; Dihydroxyacetone phosphate; Glycerol 3-phosphate; Hydrogen Ion; LPA(18:1(11Z)/0:0); NAD; NADH; PA(18:1(11Z)/16:0); PG(18:1(11Z)/16:0); PGP(18:1(11Z)/16:0); Palmityl-CoA; Phosphate; Pyrophosphate; Water; cis-Vaccenoyl-CoA

References
PMID 15057822, PMID 22673903, PMID 15489334, PMID 15632090